Cardiolipin Biosynthesis CL(11:0/a-15:0/i-15:0/22:0) (SMP0612923)

Organism: Rattus norvegicus
Category: Metabolite Pathway / Metabolic
Propagated by homology from SMP0186288

Description:
Cardiolipin (CL) is an important component of the inner mitochondrial membrane where it constitutes about 20% of the total lipid composition. It is essential for the optimal function of numerous enzymes that are involved in mitochondrial energy metabolism (Wikipedia). Cardiolipin biosynthesis occurs mainly in the mitochondria, but there also exists an alternative synthesis route for CDP-diacylglycerol that takes place in the endoplasmic reticulum. This second route may supplement this pathway. All membrane-localized enzymes are coloured dark green in the image. First, dihydroxyacetone phosphate (or glycerone phosphate) from glycolysis is used by the cytosolic enzyme glycerol-3-phosphate dehydrogenase [NAD(+)] to synthesize sn-glycerol 3-phosphate. Second, the mitochondrial outer membrane enzyme glycerol-3-phosphate acyltransferase esterifies an acyl-group to the sn-1 position of sn-glycerol 3-phosphate to form 1-acyl-sn-glycerol 3-phosphate (lysophosphatidic acid or LPA). Third, the enzyme 1-acyl-sn-glycerol-3-phosphate acyltransferase converts LPA into phosphatidic acid (PA or 1,2-diacyl-sn-glycerol 3-phosphate) by esterifying an acyl-group to the sn-2 position of the glycerol backbone. PA is then transferred to the inner mitochondrial membrane to continue cardiolipin synthesis. Fourth, magnesium-dependent phosphatidate cytidylyltransferase catalyzes the conversion of PA into CDP-diacylglycerol. Fifth, CDP-diacylglycerol--glycerol-3-phosphate 3-phosphatidyltransferase synthesizes phosphatidylglycerophosphate (PGP). Sixth, phosphatidylglycerophosphatase and protein-tyrosine phosphatase dephosphorylates PGP to form phosphatidylglycerol (PG). Last, cardiolipin synthase catalyzes the synthesis of cardiolipin by transferring a phosphatidyl group from a second CDP-diacylglycerol to PG. It requires a divalent metal cation cofactor.

References:
PMID 15057822, PMID 22673903, PMID 15489334, PMID 15632090